Metabolic pathways - Fervidicoccus fontis (part 1 of 2)
KEGG pathway ffo01100
Organism: Fervidicoccus fontis (Prokaryotes > Archaea > Thermoproteota > Fervidicoccus)
Projected from a reference pathway through KEGG orthologs, so not all of it need apply to this organism.
Class: Pathway map

Gluconeogenesis, oxaloacetate => fructose-6P (module M00003, complete in this genome)
1. Oxaloacetate <=> Phosphoenolpyruvate. ATP + Oxaloacetate <=> ADP + Phosphoenolpyruvate + CO2 (R00341, EC 4.1.1.49). Catalysed by phosphoenolpyruvate carboxykinase (ATP): FFONT_0613.
2. Phosphoenolpyruvate <=> 2-Phospho-D-glycerate. 2-Phospho-D-glycerate <=> Phosphoenolpyruvate + H2O (R00658, EC 4.2.1.11). Catalysed by enolase 1/2/3: FFONT_0133.
3. 2-Phospho-D-glycerate <=> 3-Phospho-D-glycerate (R01518, EC 5.4.2.12). Catalysed by 2,3-bisphosphoglycerate-independent phosphoglycerate mutase: FFONT_1131.
4. 3-Phospho-D-glycerate <=> 3-Phospho-D-glyceroyl phosphate. ATP + 3-Phospho-D-glycerate <=> ADP + 3-Phospho-D-glyceroyl phosphate (R01512, EC 2.7.2.3). Catalysed by phosphoglycerate kinase: FFONT_0408.
5. 3-Phospho-D-glyceroyl phosphate <=> D-Glyceraldehyde 3-phosphate. D-Glyceraldehyde 3-phosphate + Orthophosphate + NAD+ <=> 3-Phospho-D-glyceroyl phosphate + NADH + H+ (R01061, EC 1.2.1.59). Catalysed by glyceraldehyde-3-phosphate dehydrogenase (NAD(P)+) (phosphorylating): FFONT_0242. Alternatively: D-Glyceraldehyde 3-phosphate + Orthophosphate + NADP+ <=> 3-Phospho-D-glyceroyl phosphate + NADPH + H+ (R01063, EC 1.2.1.59). Catalysed by glyceraldehyde-3-phosphate dehydrogenase (NAD(P)+) (phosphorylating): FFONT_0242.
6. D-Glyceraldehyde 3-phosphate <=> Glycerone phosphate (R01015, EC 5.3.1.1). Catalysed by triosephosphate isomerase (TIM): FFONT_0900.
7. Glycerone phosphate + D-Glyceraldehyde 3-phosphate <=> D-Fructose 1,6-bisphosphate. D-Fructose 1,6-bisphosphate <=> Glycerone phosphate + D-Glyceraldehyde 3-phosphate (R01068, EC 4.1.2.13). Catalysed by fructose 1,6-bisphosphate aldolase/phosphatase: FFONT_0961.
8. D-Fructose 1,6-bisphosphate <=> D-Fructose 6-phosphate. D-Fructose 1,6-bisphosphate + H2O <=> D-Fructose 6-phosphate + Orthophosphate (R00762, EC 3.1.3.11). Catalysed by fructose 1,6-bisphosphate aldolase/phosphatase: FFONT_0961.

C5 isoprenoid biosynthesis, mevalonate pathway, archaea (module M00849, complete in this genome)
1. Acetyl-CoA <=> Acetoacetyl-CoA. 2 Acetyl-CoA <=> CoA + Acetoacetyl-CoA (R00238, EC 2.3.1.9). Catalysed by acetyl-CoA C-acetyltransferase: FFONT_0320, FFONT_0606.
2. Acetoacetyl-CoA + Acetyl-CoA <=> (S)-3-Hydroxy-3-methylglutaryl-CoA. (S)-3-Hydroxy-3-methylglutaryl-CoA + CoA <=> Acetyl-CoA + H2O + Acetoacetyl-CoA (R01978, EC 2.3.3.10). Catalysed by hydroxymethylglutaryl-CoA synthase: FFONT_0319.
3. (S)-3-Hydroxy-3-methylglutaryl-CoA => (R)-Mevalonate. (R)-Mevalonate + CoA + 2 NAD+ <=> (S)-3-Hydroxy-3-methylglutaryl-CoA + 2 NADH + 2 H+ (R02081, EC 1.1.1.88). Catalysed by hydroxymethylglutaryl-CoA reductase: FFONT_0188.
4. (R)-Mevalonate <=> (R)-5-Phosphomevalonate. ATP + (R)-Mevalonate <=> ADP + (R)-5-Phosphomevalonate (R02245, EC 2.7.1.36). Catalysed by mevalonate kinase: FFONT_0802.
5. (R)-5-Phosphomevalonate <=> trans-Anhydromevalonate 5-phosphate. (R)-5-Phosphomevalonate <=> trans-Anhydromevalonate 5-phosphate + H2O (R12894, EC 4.2.1.182). Catalysed by phosphomecalonate degydratase small subunit: FFONT_1071; phosphomecalonate degydratase large subunit: FFONT_1070.
6. trans-Anhydromevalonate 5-phosphate <=> Isopentenyl phosphate. trans-Anhydromevalonate 5-phosphate <=> Isopentenyl phosphate + CO2 (R12895, EC 4.1.1.126). Catalysed by flavin prenyltransferase: FFONT_0746; anhydromevalonate phosphate decarboxylase: FFONT_1069.
7. From the product of step 3: (R)-Mevalonate <=> (R)-Mevalonate 3-phosphate. Reaction R10779. No gene is listed for this step.
8. (R)-Mevalonate 3-phosphate <=> (R)-Mevalonate 3,5-bisphosphate. Reaction R10780. No gene is listed for this step.
9. (R)-Mevalonate 3,5-bisphosphate <=> Isopentenyl phosphate. Reaction R10781. No gene is listed for this step.
10. Isopentenyl phosphate <=> Isopentenyl diphosphate. ATP + Isopentenyl phosphate <=> ADP + Isopentenyl diphosphate (R10093, EC 2.7.4.26). Catalysed by isopentenyl phosphate kinase: FFONT_0456.
11. Isopentenyl diphosphate <=> Dimethylallyl diphosphate (R01123, EC 5.3.3.2). Catalysed by isopentenyl-diphosphate Delta-isomerase: FFONT_0455.

Pyrimidine ribonucleotide biosynthesis, UMP => UDP/UTP,CDP/CTP (module M00052, complete in this genome)
1. UMP <=> UDP. ATP + UMP <=> ADP + UDP (R00158, EC 2.7.4.22). Catalysed by uridylate kinase: FFONT_0977.
2. UDP <=> UTP. ATP + UDP <=> ADP + UTP (R00156, EC 2.7.4.6). Catalysed by nucleoside-diphosphate kinase: FFONT_0448.
3. UTP <=> CTP. ATP + UTP + Ammonia <=> ADP + Orthophosphate + CTP (R00571, EC 6.3.4.2). Catalysed by CTP synthase: FFONT_0376. Alternatively: ATP + UTP + L-Glutamine + H2O <=> ADP + Orthophosphate + CTP + L-Glutamate (R00573, EC 6.3.4.2). Catalysed by CTP synthase: FFONT_0376.
4. CTP <=> CDP. ATP + CDP <=> ADP + CTP (R00570, EC 2.7.4.6). Catalysed by nucleoside-diphosphate kinase: FFONT_0448.

Adenine ribonucleotide biosynthesis, IMP => ADP,ATP (module M00049, complete in this genome)
1. IMP <=> N6-(1,2-Dicarboxyethyl)-AMP. GTP + IMP + L-Aspartate <=> GDP + Orthophosphate + N6-(1,2-Dicarboxyethyl)-AMP (R01135, EC 6.3.4.4). Catalysed by adenylosuccinate synthase: FFONT_0554.
2. N6-(1,2-Dicarboxyethyl)-AMP <=> AMP. N6-(1,2-Dicarboxyethyl)-AMP <=> Fumarate + AMP (R01083, EC 4.3.2.2). Catalysed by adenylosuccinate lyase: FFONT_0567.
3. AMP <=> ADP. ATP + AMP <=> 2 ADP (R00127, EC 2.7.4.3). Catalysed by adenylate kinase: FFONT_0496; adenylate kinase: FFONT_0855.
4. ADP <=> ATP. ATP + NDP <=> ADP + Nucleoside triphosphate (R00331, EC 2.7.4.6). Catalysed by nucleoside-diphosphate kinase: FFONT_0448.

Glycine cleavage system (module M00621, complete in this genome)
1. Glycine + Lipoylprotein <=> [Protein]-S8-aminomethyldihydrolipoyllysine + CO2 (R03425, EC 1.4.4.2). Catalysed by glycine cleavage system P protein (glycine dehydrogenase) subunit 1: FFONT_0381; glycine cleavage system P protein (glycine dehydrogenase) subunit 2: FFONT_0383.
2. [Protein]-S8-aminomethyldihydrolipoyllysine + Tetrahydrofolate <=> Dihydrolipoylprotein + 5,10-Methylenetetrahydrofolate + Ammonia (R04125, EC 2.1.2.10). Catalysed by glycine cleavage system T protein (aminomethyltransferase): FFONT_0391.
3. Dihydrolipoylprotein <=> Lipoylprotein. Dihydrolipoylprotein + NAD+ <=> Lipoylprotein + NADH + H+ (R03815, EC 1.8.1.4). Catalysed by dihydrolipoyl dehydrogenase: FFONT_0888.
4. From the substrate of step 2: Glycine + Tetrahydrofolate <=> Ammonia + 5,10-Methylenetetrahydrofolate. Glycine + Tetrahydrofolate + NAD+ <=> 5,10-Methylenetetrahydrofolate + Ammonia + CO2 + NADH + H+ (R01221, EC 1.4.1.27). Catalysed by glycine cleavage system P protein (glycine dehydrogenase) subunit 1: FFONT_0381; glycine cleavage system P protein (glycine dehydrogenase) subunit 2: FFONT_0383; dihydrolipoyl dehydrogenase: FFONT_0888; glycine cleavage system T protein (aminomethyltransferase): FFONT_0391; glycine cleavage system H protein: FFONT_0393.

C10-C20 isoprenoid biosynthesis, bacteria (module M00364, complete in this genome)
1. Dimethylallyl diphosphate + Isopentenyl diphosphate <=> Geranyl diphosphate. Dimethylallyl diphosphate + Isopentenyl diphosphate <=> Diphosphate + Geranyl diphosphate (R01658, EC 2.5.1.1). Catalysed by geranylgeranyl diphosphate synthase, type I: FFONT_0454.
2. Geranyl diphosphate + Isopentenyl diphosphate <=> trans,trans-Farnesyl diphosphate. Geranyl diphosphate + Isopentenyl diphosphate <=> Diphosphate + trans,trans-Farnesyl diphosphate (R02003, EC 2.5.1.10). Catalysed by geranylgeranyl diphosphate synthase, type I: FFONT_0454.
3. trans,trans-Farnesyl diphosphate + Isopentenyl diphosphate <=> Geranylgeranyl diphosphate. trans,trans-Farnesyl diphosphate + Isopentenyl diphosphate <=> Diphosphate + Geranylgeranyl diphosphate (R02061, EC 2.5.1.29). Catalysed by geranylgeranyl diphosphate synthase, type I: FFONT_0454.

Pentose phosphate pathway, archaea, fructose-6P => ribose-5P (module M00580, complete in this genome)
1. D-Fructose 6-phosphate <=> D-arabino-Hex-3-ulose 6-phosphate. D-arabino-Hex-3-ulose 6-phosphate <=> D-Fructose 6-phosphate (R05339, EC 5.3.1.27). Catalysed by 6-phospho-3-hexuloisomerase: FFONT_0850.
2. D-arabino-Hex-3-ulose 6-phosphate <=> D-Ribulose 5-phosphate. D-Ribulose 5-phosphate + Formaldehyde <=> D-arabino-Hex-3-ulose 6-phosphate (R05338, EC 4.1.2.43). Catalysed by 3-hexulose-6-phosphate synthase: FFONT_0403.
3. D-Ribulose 5-phosphate <=> D-Ribose 5-phosphate. D-Ribose 5-phosphate <=> D-Ribulose 5-phosphate (R01056, EC 5.3.1.6). Catalysed by ribose 5-phosphate isomerase A: FFONT_0862.

Pyruvate oxidation, pyruvate => acetyl-CoA (module M00307, complete in this genome)
1. Pyruvate + Thiamin diphosphate => 2-(alpha-Hydroxyethyl)thiamine diphosphate. Reaction R00014. No gene is listed for this step.
2. 2-(alpha-Hydroxyethyl)thiamine diphosphate + Enzyme N6-(lipoyl)lysine => [Dihydrolipoyllysine-residue acetyltransferase] S-acetyldihydrolipoyllysine + Thiamin diphosphate. Reaction R03270. No gene is listed for this step.
3. [Dihydrolipoyllysine-residue acetyltransferase] S-acetyldihydrolipoyllysine => Acetyl-CoA + Enzyme N6-(dihydrolipoyl)lysine. Reaction R02569. No gene is listed for this step.
Alternative to steps 1-3: Pyruvate <=> Acetyl-CoA. Pyruvate + CoA + NAD+ <=> Acetyl-CoA + CO2 + NADH + H+ (R00209, EC 1.2.1.104). Catalysed by dihydrolipoyl dehydrogenase: FFONT_0888. Alternatively: 2 Reduced ferredoxin + Acetyl-CoA + CO2 + 2 H+ <=> 2 Oxidized ferredoxin + Pyruvate + CoA (R01196, EC 1.2.7.1, 1.2.7.11). Catalysed by pyruvate ferredoxin oxidoreductase alpha subunit: FFONT_0327, FFONT_0933, FFONT_1205; pyruvate ferredoxin oxidoreductase beta subunit: FFONT_0326, FFONT_0934, FFONT_1204; pyruvate ferredoxin oxidoreductase delta subunit: FFONT_0328, FFONT_1206; pyruvate ferredoxin oxidoreductase gamma subunit: FFONT_0329, FFONT_1207; 2-oxoglutarate/2-oxoacid ferredoxin oxidoreductase subunit alpha: FFONT_0552; 2-oxoglutarate/2-oxoacid ferredoxin oxidoreductase subunit beta: FFONT_0551.
4. Enzyme N6-(dihydrolipoyl)lysine <=> Enzyme N6-(lipoyl)lysine. Enzyme N6-(dihydrolipoyl)lysine + NAD+ <=> Enzyme N6-(lipoyl)lysine + NADH + H+ (R07618, EC 1.8.1.4). Catalysed by dihydrolipoyl dehydrogenase: FFONT_0888.

GDP-Man biosynthesis, Fru-6P => GDP-Man (module M01000, complete in this genome)
1. D-Fructose 6-phosphate <=> D-Mannose 6-phosphate. D-Mannose 6-phosphate <=> D-Fructose 6-phosphate (R00772, EC 5.3.1.8). Catalysed by glucose/mannose-6-phosphate isomerase: FFONT_0489.
2. D-Mannose 6-phosphate <=> D-Mannose 1-phosphate (R01818, EC 5.4.2.8). Catalysed by phosphomannomutase / phosphoglucomutase: FFONT_0402.
3. D-Mannose 1-phosphate <=> GDP-mannose. GTP + D-Mannose 1-phosphate <=> Diphosphate + GDP-mannose (R00885, EC 2.7.7.13). Catalysed by mannose-1-phosphate guanylyltransferase: FFONT_0590, FFONT_0896.

De novo purine biosynthesis, PRPP + glutamine => IMP (module M00048, partly present)
1. 5-Phospho-alpha-D-ribose 1-diphosphate + L-Glutamine <=> 5-Phosphoribosylamine. 5-Phosphoribosylamine + Diphosphate + L-Glutamate <=> L-Glutamine + 5-Phospho-alpha-D-ribose 1-diphosphate + H2O (R01072, EC 2.4.2.14). Catalysed by amidophosphoribosyltransferase: FFONT_0557, FFONT_0564.
2. 5-Phosphoribosylamine <=> 5'-Phosphoribosylglycinamide. ATP + 5-Phosphoribosylamine + Glycine <=> ADP + Orthophosphate + 5'-Phosphoribosylglycinamide (R04144, EC 6.3.4.13). Catalysed by phosphoribosylamine---glycine ligase: FFONT_0558.
3. 5'-Phosphoribosylglycinamide <=> 5'-Phosphoribosyl-N-formylglycinamide. Formate + ATP + 5'-Phosphoribosylglycinamide <=> ADP + Orthophosphate + 5'-Phosphoribosyl-N-formylglycinamide (R06974, EC 6.3.1.21). Catalysed by phosphoribosylglycinamide formyltransferase 2: FFONT_0559.
4. 5'-Phosphoribosyl-N-formylglycinamide <=> 2-(Formamido)-N1-(5'-phosphoribosyl)acetamidine. ATP + 5'-Phosphoribosyl-N-formylglycinamide + L-Glutamine + H2O <=> ADP + Orthophosphate + 2-(Formamido)-N1-(5'-phosphoribosyl)acetamidine + L-Glutamate (R04463, EC 6.3.5.3). Catalysed by phosphoribosylformylglycinamidine synthase subunit PurS: FFONT_0561; phosphoribosylformylglycinamidine synthase subunit PurQ / glutaminase: FFONT_0562; phosphoribosylformylglycinamidine synthase subunit PurL: FFONT_0563.
5. 2-(Formamido)-N1-(5'-phosphoribosyl)acetamidine <=> Aminoimidazole ribotide. ATP + 2-(Formamido)-N1-(5'-phosphoribosyl)acetamidine <=> ADP + Orthophosphate + Aminoimidazole ribotide (R04208, EC 6.3.3.1). Catalysed by phosphoribosylformylglycinamidine cyclo-ligase: FFONT_0565.
6. Aminoimidazole ribotide <=> 5-Carboxyamino-1-(5-phospho-D-ribosyl)imidazole. Reaction R07404. No gene is listed for this step.
7. 5-Carboxyamino-1-(5-phospho-D-ribosyl)imidazole <=> 1-(5-Phospho-D-ribosyl)-5-amino-4-imidazolecarboxylate (R07405, EC 5.4.99.18). Catalysed by 5-(carboxyamino)imidazole ribonucleotide mutase: FFONT_0560.
8. 1-(5-Phospho-D-ribosyl)-5-amino-4-imidazolecarboxylate <=> 1-(5'-Phosphoribosyl)-5-amino-4-(N-succinocarboxamide)-imidazole. ATP + 1-(5-Phospho-D-ribosyl)-5-amino-4-imidazolecarboxylate + L-Aspartate <=> ADP + Orthophosphate + 1-(5'-Phosphoribosyl)-5-amino-4-(N-succinocarboxamide)-imidazole (R04591, EC 6.3.2.6). Catalysed by phosphoribosylaminoimidazole-succinocarboxamide synthase: FFONT_0556.
9. 1-(5'-Phosphoribosyl)-5-amino-4-(N-succinocarboxamide)-imidazole <=> 1-(5'-Phosphoribosyl)-5-amino-4-imidazolecarboxamide. 1-(5'-Phosphoribosyl)-5-amino-4-(N-succinocarboxamide)-imidazole <=> Fumarate + 1-(5'-Phosphoribosyl)-5-amino-4-imidazolecarboxamide (R04559, EC 4.3.2.2). Catalysed by adenylosuccinate lyase: FFONT_0567.
10. 1-(5'-Phosphoribosyl)-5-amino-4-imidazolecarboxamide <=> 1-(5'-Phosphoribosyl)-5-formamido-4-imidazolecarboxamide. Formate + ATP + 1-(5'-Phosphoribosyl)-5-amino-4-imidazolecarboxamide <=> ADP + Orthophosphate + 1-(5'-Phosphoribosyl)-5-formamido-4-imidazolecarboxamide (R06975, EC 6.3.4.23). Catalysed by 5-formaminoimidazole-4-carboxamide-1-(beta)-D-ribofuranosyl 5'-monophosphate synthetase: FFONT_0566, FFONT_0568.
11. 1-(5'-Phosphoribosyl)-5-formamido-4-imidazolecarboxamide <=> IMP. Reaction R01127. No gene is listed for this step.

Glycolysis (Embden-Meyerhof pathway), glucose => pyruvate (module M00001, partly present)
1. alpha-D-Glucose <=> alpha-D-Glucose 6-phosphate. Reaction R01786 or R02189 or R09085. No gene is listed for this step.
2. alpha-D-Glucose 6-phosphate <=> D-Fructose 6-phosphate (R13199, EC 5.3.1.9). Catalysed by glucose/mannose-6-phosphate isomerase: FFONT_0489.
3. D-Fructose 6-phosphate <=> D-Fructose 1,6-bisphosphate. Reaction R00756 or R05805. No gene is listed for this step.
4. D-Fructose 1,6-bisphosphate <=> Glycerone phosphate + D-Glyceraldehyde 3-phosphate. Reaction R01068 (FFONT_0961), as in step 7 of module M00003.
5. Glycerone phosphate <=> D-Glyceraldehyde 3-phosphate. Reaction R01015 (FFONT_0900), as in step 6 of module M00003.
6. D-Glyceraldehyde 3-phosphate <=> 3-Phospho-D-glyceroyl phosphate. Reaction R01061 (FFONT_0242), as in step 5 of module M00003. Alternatively: Reaction R01063 (FFONT_0242), as in step 5 of module M00003.
7. 3-Phospho-D-glyceroyl phosphate <=> 3-Phospho-D-glycerate. Reaction R01512 (FFONT_0408), as in step 4 of module M00003.
8. 3-Phospho-D-glycerate <=> 2-Phospho-D-glycerate. Reaction R01518 (FFONT_1131), as in step 3 of module M00003.
9. 2-Phospho-D-glycerate <=> Phosphoenolpyruvate. Reaction R00658 (FFONT_0133), as in step 2 of module M00003.
10. Phosphoenolpyruvate <=> Pyruvate. ATP + Pyruvate <=> ADP + Phosphoenolpyruvate (R00200, EC 2.7.1.40). Catalysed by pyruvate kinase: FFONT_0340.

Deoxyribonucleotide biosynthesis, ADP/GDP/CDP/UDP => dATP/dGTP/dCTP/dUTP (module M00053, partly present)
1. ADP <=> dADP. dADP + Thioredoxin disulfide + H2O <=> Thioredoxin + ADP (R02017, EC 1.17.4.1). Catalysed by ribonucleoside-diphosphate reductase alpha chain: FFONT_1000.
2. dADP <=> dATP. ATP + dADP <=> ADP + dATP (R01137, EC 2.7.4.6). Catalysed by nucleoside-diphosphate kinase: FFONT_0448.
3. New starting compound: GDP <=> dGDP. dGDP + Thioredoxin disulfide + H2O <=> GDP + Thioredoxin (R02019, EC 1.17.4.1). Catalysed by ribonucleoside-diphosphate reductase alpha chain: FFONT_1000.
4. dGDP <=> dGTP. ATP + dGDP <=> ADP + dGTP (R01857, EC 2.7.4.6). Catalysed by nucleoside-diphosphate kinase: FFONT_0448.
5. New starting compound: CDP <=> dCDP. dCDP + Thioredoxin disulfide + H2O <=> Thioredoxin + CDP (R02024, EC 1.17.4.1). Catalysed by ribonucleoside-diphosphate reductase alpha chain: FFONT_1000.
6. dCDP <=> dCTP. ATP + dCDP <=> ADP + dCTP (R02326, EC 2.7.4.6). Catalysed by nucleoside-diphosphate kinase: FFONT_0448.
7. New starting compound: UDP <=> dUDP. dUDP + Thioredoxin disulfide + H2O <=> Thioredoxin + UDP (R02018, EC 1.17.4.1). Catalysed by ribonucleoside-diphosphate reductase alpha chain: FFONT_1000.
8. dUDP <=> dUTP. ATP + dUDP <=> ADP + dUTP (R02331, EC 2.7.4.6). Catalysed by nucleoside-diphosphate kinase: FFONT_0448.

Coenzyme A biosynthesis, archaea, 2-oxoisovalerate => 4-phosphopantoate => CoA (module M00914, partly present)
1. 3-Methyl-2-oxobutanoic acid <=> 2-Dehydropantoate. 5,10-Methylenetetrahydrofolate + 3-Methyl-2-oxobutanoic acid + H2O <=> Tetrahydrofolate + 2-Dehydropantoate (R01226, EC 2.1.2.11). Catalysed by 3-methyl-2-oxobutanoate hydroxymethyltransferase: FFONT_1040.
2. 2-Dehydropantoate <=> (R)-Pantoate. (R)-Pantoate + NADP+ <=> 2-Dehydropantoate + NADPH + H+ (R02472, EC 1.1.1.169). Catalysed by 2-dehydropantoate 2-reductase: FFONT_1041.
3. (R)-Pantoate <=> (R)-4-Phosphopantoate. ATP + (R)-Pantoate <=> ADP + (R)-4-Phosphopantoate (R09378, EC 2.7.1.169). Catalysed by pantoate kinase: FFONT_0841.
4. (R)-4-Phosphopantoate <=> D-4'-Phosphopantothenate. ATP + (R)-4-Phosphopantoate + beta-Alanine <=> AMP + Diphosphate + D-4'-Phosphopantothenate (R09379, EC 6.3.2.36). Catalysed by 4-phosphopantoate---beta-alanine ligase: FFONT_0842.
5. D-4'-Phosphopantothenate <=> (R)-4'-Phosphopantothenoyl-L-cysteine. CTP + D-4'-Phosphopantothenate + L-Cysteine <=> CMP + Diphosphate + (R)-4'-Phosphopantothenoyl-L-cysteine (R04231, EC 6.3.2.5). Catalysed by phosphopantothenoylcysteine decarboxylase / phosphopantothenate---cysteine ligase: FFONT_0840.
6. (R)-4'-Phosphopantothenoyl-L-cysteine <=> Pantetheine 4'-phosphate. (R)-4'-Phosphopantothenoyl-L-cysteine <=> Pantetheine 4'-phosphate + CO2 (R03269, EC 4.1.1.36). Catalysed by phosphopantothenoylcysteine decarboxylase / phosphopantothenate---cysteine ligase: FFONT_0840.
7. Pantetheine 4'-phosphate <=> Dephospho-CoA. Reaction R03035. No gene is listed for this step.
8. Dephospho-CoA <=> CoA. GTP + Dephospho-CoA <=> GDP + CoA (R12608, EC 2.7.1.237). Catalysed by GTP-dependent dephospho-CoA kinase: FFONT_0441.

De novo pyrimidine biosynthesis, glutamine (+ PRPP) => UMP (module M00051, partly present)
1. L-Glutamine <=> Carbamoyl phosphate. Reaction R00575. No gene is listed for this step.
2. Carbamoyl phosphate <=> N-Carbamoyl-L-aspartate. Carbamoyl phosphate + L-Aspartate <=> Orthophosphate + N-Carbamoyl-L-aspartate (R01397, EC 2.1.3.2). Catalysed by aspartate carbamoyltransferase catalytic subunit: FFONT_0283; aspartate carbamoyltransferase regulatory subunit: FFONT_0282.
3. N-Carbamoyl-L-aspartate <=> (S)-Dihydroorotate. (S)-Dihydroorotate + H2O <=> N-Carbamoyl-L-aspartate (R01993, EC 3.5.2.3). Catalysed by dihydroorotase: FFONT_0280.
4. (S)-Dihydroorotate <=> Orotate. (S)-Dihydroorotate + NAD+ <=> Orotate + H+ + NADH (R01869, EC 1.3.1.14). Catalysed by dihydroorotate dehydrogenase electron transfer subunit: FFONT_0281; dihydroorotate dehydrogenase (NAD+) catalytic subunit: FFONT_0279.
5. Orotate + 5-Phospho-alpha-D-ribose 1-diphosphate <=> Orotidine 5'-phosphate. Orotidine 5'-phosphate + Diphosphate <=> Orotate + 5-Phospho-alpha-D-ribose 1-diphosphate (R01870, EC 2.4.2.10). Catalysed by orotate phosphoribosyltransferase: FFONT_0284.
6. Orotidine 5'-phosphate <=> UMP. Orotidine 5'-phosphate <=> UMP + CO2 (R00965, EC 4.1.1.23). Catalysed by orotidine-5'-phosphate decarboxylase: FFONT_0285.

Pyrimidine deoxyribonucleotide biosynthesis, UDP => dTTP (module M00938, partly present)
1. UDP <=> dUDP. Reaction R02018 (FFONT_1000), as in step 7 of module M00053.
2. dUDP <=> dUTP. Reaction R02331 (FFONT_0448), as in step 8 of module M00053.
3. dUTP <=> dUMP. Reaction R02100. No gene is listed for this step.
4. dUMP <=> dTMP. 5,10-Methylenetetrahydrofolate + dUMP + NADPH + H+ <=> Tetrahydrofolate + dTMP + NADP+ (R06613, EC 2.1.1.148). Catalysed by thymidylate synthase (FAD): FFONT_0957.
5. dTMP <=> dTDP. ATP + dTMP <=> ADP + dTDP (R02094, EC 2.7.4.9). Catalysed by dTMP kinase: FFONT_1185.
6. dTDP <=> dTTP. ATP + dTDP <=> ADP + dTTP (R02093, EC 2.7.4.6). Catalysed by nucleoside-diphosphate kinase: FFONT_0448.

Molybdenum cofactor biosynthesis, GTP => molybdenum cofactor (module M00880, partly present)
1. GTP <=> (8S)-3',8-Cyclo-7,8-dihydroguanosine 5'-triphosphate. GTP + S-Adenosyl-L-methionine + Reduced acceptor <=> (8S)-3',8-Cyclo-7,8-dihydroguanosine 5'-triphosphate + 5'-Deoxyadenosine + L-Methionine + Acceptor (R09394, EC 4.1.99.22). Catalysed by GTP 3',8-cyclase: FFONT_0194.
2. (8S)-3',8-Cyclo-7,8-dihydroguanosine 5'-triphosphate <=> Precursor Z. (8S)-3',8-Cyclo-7,8-dihydroguanosine 5'-triphosphate + H2O <=> Precursor Z + Diphosphate (R11372, EC 4.6.1.17). Catalysed by cyclic pyranopterin monophosphate synthase: FFONT_0195.
3. Precursor Z <=> Molybdopterin. Reaction R09395. No gene is listed for this step.
4. Molybdopterin <=> Adenylated molybdopterin. ATP + Molybdopterin <=> Diphosphate + Adenylated molybdopterin (R09726, EC 2.7.7.75). Catalysed by molybdopterin adenylyltransferase: FFONT_0191.
5. Adenylated molybdopterin <=> Molybdoenzyme molybdenum cofactor. Adenylated molybdopterin + Molybdate <=> Molybdoenzyme molybdenum cofactor + AMP + H2O (R09735, EC 2.10.1.1). Catalysed by molybdopterin molybdotransferase: FFONT_0192, FFONT_0193.

Thiamine biosynthesis, archaea, AIR (+ NAD+) => TMP/TPP (module M00896, partly present)
1. Glycine + NAD+ <=> ADP-5-ethyl-4-methylthiazole-2-carboxylate. NAD+ + Glycine + Hydrogen sulfide <=> Nicotinamide + ADP-5-ethyl-4-methylthiazole-2-carboxylate + 3 H2O (R12026, EC 2.4.2.59). Catalysed by sulfide-dependent adenosine diphosphate thiazole synthase: FFONT_0392.
2. ADP-5-ethyl-4-methylthiazole-2-carboxylate <=> 2-(2-Carboxy-4-methylthiazol-5-yl)ethyl phosphate. Reaction R10711. No gene is listed for this step.
3. New starting compound: Aminoimidazole ribotide <=> 4-Amino-2-methyl-5-(phosphooxymethyl)pyrimidine. Reaction R03472. No gene is listed for this step.
4. 4-Amino-2-methyl-5-(phosphooxymethyl)pyrimidine <=> 4-Amino-5-hydroxymethyl-2-methylpyrimidine diphosphate. ATP + 4-Amino-2-methyl-5-(phosphooxymethyl)pyrimidine <=> ADP + 4-Amino-5-hydroxymethyl-2-methylpyrimidine diphosphate (R04509, EC 2.7.4.7). Catalysed by hydroxymethylpyrimidine kinase / phosphomethylpyrimidine kinase / thiamine-phosphate diphosphorylase: FFONT_0261.
5. 4-Amino-5-hydroxymethyl-2-methylpyrimidine diphosphate + 2-(2-Carboxy-4-methylthiazol-5-yl)ethyl phosphate <=> Thiamin monophosphate. 4-Amino-5-hydroxymethyl-2-methylpyrimidine diphosphate + 2-(2-Carboxy-4-methylthiazol-5-yl)ethyl phosphate <=> Thiamin monophosphate + Diphosphate + CO2 (R10712, EC 2.5.1.3). Catalysed by hydroxymethylpyrimidine kinase / phosphomethylpyrimidine kinase / thiamine-phosphate diphosphorylase: FFONT_0261.
6. Thiamin monophosphate <=> Thiamin diphosphate. ATP + Thiamin monophosphate <=> ADP + Thiamin diphosphate (R00617, EC 2.7.4.16). Catalysed by thiamine-monophosphate kinase: FFONT_0963.

Methionine degradation (module M00035, partly present)
1. L-Methionine <=> S-Adenosyl-L-methionine. Orthophosphate + Diphosphate + S-Adenosyl-L-methionine <=> ATP + L-Methionine + H2O (R00177, EC 2.5.1.6). Catalysed by S-adenosylmethionine synthetase: FFONT_0294.
2. S-Adenosyl-L-methionine <=> S-Adenosyl-L-homocysteine. S-Adenosyl-L-methionine + DNA cytosine <=> S-Adenosyl-L-homocysteine + 5-Methylcytosine in DNA (R04858, EC 2.1.1.37). Catalysed by DNA (cytosine-5)-methyltransferase 1: FFONT_0830.
3. S-Adenosyl-L-homocysteine <=> L-Homocysteine. S-Adenosyl-L-homocysteine + H2O <=> Adenosine + L-Homocysteine (R00192, EC 3.13.2.1). Catalysed by adenosylhomocysteinase: FFONT_0782.
4. L-Serine + L-Homocysteine <=> L-Cystathionine. Reaction R01290. No gene is listed for this step.

Guanine ribonucleotide biosynthesis, IMP => GDP,GTP (module M00050, partly present)
1. IMP <=> Xanthosine 5'-phosphate. Reaction R01130. No gene is listed for this step.
2. Xanthosine 5'-phosphate <=> GMP. ATP + Xanthosine 5'-phosphate + Ammonia <=> AMP + Diphosphate + GMP (R01230, EC 6.3.5.2). Catalysed by GMP synthase (glutamine-hydrolysing): FFONT_0553. Alternatively: ATP + Xanthosine 5'-phosphate + L-Glutamine + H2O <=> AMP + Diphosphate + GMP + L-Glutamate (R01231, EC 6.3.5.2). Catalysed by GMP synthase (glutamine-hydrolysing): FFONT_0553.
3. GMP <=> GDP. Reaction R00332. No gene is listed for this step.
4. GDP <=> GTP. ATP + GDP <=> ADP + GTP (R00330, EC 2.7.4.6). Catalysed by nucleoside-diphosphate kinase: FFONT_0448.

Polyamine biosynthesis, arginine => agmatine => putrescine => spermidine (module M00133, partly present)
1. L-Arginine <=> Agmatine. Reaction R00566. No gene is listed for this step.
2. Agmatine <=> Putrescine. Agmatine + H2O <=> Putrescine + Urea (R01157, EC 3.5.3.11). Catalysed by agmatinase: FFONT_0201.
3. New starting compound: S-Adenosyl-L-methionine <=> S-Adenosylmethioninamine. S-Adenosyl-L-methionine + H+ <=> S-Adenosylmethioninamine + CO2 (R00178, EC 4.1.1.50). Catalysed by S-adenosylmethionine decarboxylase: FFONT_0335, FFONT_1385.
4. S-Adenosylmethioninamine + Putrescine <=> Spermidine. S-Adenosylmethioninamine + Putrescine <=> 5'-Methylthioadenosine + Spermidine (R01920, EC 2.5.1.16). Catalysed by spermidine synthase: FFONT_1118.

UDP-GlcNAc biosynthesis, prokaryotes, Fru-6P => UDP-GlcNAc (module M00909, partly present)
1. D-Fructose 6-phosphate <=> D-Glucosamine 6-phosphate. L-Glutamine + D-Fructose 6-phosphate <=> L-Glutamate + D-Glucosamine 6-phosphate (R00768, EC 2.6.1.16). Catalysed by glutamine---fructose-6-phosphate transaminase (isomerizing): FFONT_1038.
2. D-Glucosamine 6-phosphate <=> alpha-D-Glucosamine 1-phosphate. Reaction R02060. No gene is listed for this step.
3. alpha-D-Glucosamine 1-phosphate <=> N-Acetyl-alpha-D-glucosamine 1-phosphate. Acetyl-CoA + alpha-D-Glucosamine 1-phosphate <=> CoA + N-Acetyl-alpha-D-glucosamine 1-phosphate (R05332, EC 2.3.1.157). Catalysed by UDP-N-acetylglucosamine diphosphorylase / glucose-1-phosphate thymidylyltransferase / UDP-N-acetylgalactosamine diphosphorylase / glucosamine-1-phosphate N-acetyltransferase / galactosamine-1-phosphate N-acetyltransferase: FFONT_0438.
4. N-Acetyl-alpha-D-glucosamine 1-phosphate <=> UDP-N-acetyl-alpha-D-glucosamine. UTP + N-Acetyl-alpha-D-glucosamine 1-phosphate <=> Diphosphate + UDP-N-acetyl-alpha-D-glucosamine (R00416, EC 2.7.7.23). Catalysed by UDP-N-acetylglucosamine diphosphorylase / glucose-1-phosphate thymidylyltransferase / UDP-N-acetylgalactosamine diphosphorylase / glucosamine-1-phosphate N-acetyltransferase / galactosamine-1-phosphate N-acetyltransferase: FFONT_0438.

Thiamine salvage pathway, HMP/HET => TMP (module M00899, partly present)
1. 5-(2-Hydroxyethyl)-4-methylthiazole <=> 4-Methyl-5-(2-phosphooxyethyl)thiazole. Reaction R04448. No gene is listed for this step.
2. New starting compound: 4-Amino-5-hydroxymethyl-2-methylpyrimidine <=> 4-Amino-2-methyl-5-(phosphooxymethyl)pyrimidine. ATP + 4-Amino-5-hydroxymethyl-2-methylpyrimidine <=> ADP + 4-Amino-2-methyl-5-(phosphooxymethyl)pyrimidine (R03471, EC 2.7.1.49). Catalysed by hydroxymethylpyrimidine kinase / phosphomethylpyrimidine kinase / thiamine-phosphate diphosphorylase: FFONT_0261.
3. 4-Amino-2-methyl-5-(phosphooxymethyl)pyrimidine <=> 4-Amino-5-hydroxymethyl-2-methylpyrimidine diphosphate. Reaction R04509 (FFONT_0261), as in step 4 of module M00896.
4. 4-Amino-5-hydroxymethyl-2-methylpyrimidine diphosphate + 4-Methyl-5-(2-phosphooxyethyl)thiazole <=> Thiamin monophosphate. 4-Amino-5-hydroxymethyl-2-methylpyrimidine diphosphate + 4-Methyl-5-(2-phosphooxyethyl)thiazole <=> Diphosphate + Thiamin monophosphate (R03223, EC 2.5.1.3). Catalysed by hydroxymethylpyrimidine kinase / phosphomethylpyrimidine kinase / thiamine-phosphate diphosphorylase: FFONT_0261.

UDP-GalNAc biosynthesis, Fru-6P => UDP-GalNAc (module M01002, partly present)
1. D-Fructose 6-phosphate <=> D-Glucosamine 6-phosphate. Reaction R00768 (FFONT_1038), as in step 1 of module M00909.
2. D-Glucosamine 6-phosphate <=> D-Galactosamine 6-phosphate. Reaction R12220. No gene is listed for this step.
3. D-Galactosamine 6-phosphate <=> alpha-D-Galactosamine 1-phosphate. Reaction R12221. No gene is listed for this step.
4. alpha-D-Galactosamine 1-phosphate <=> N-Acetyl-alpha-D-galactosamine 1-phosphate. Acetyl-CoA + alpha-D-Galactosamine 1-phosphate <=> CoA + N-Acetyl-alpha-D-galactosamine 1-phosphate (R12242, EC 2.3.1.276). Catalysed by UDP-N-acetylglucosamine diphosphorylase / glucose-1-phosphate thymidylyltransferase / UDP-N-acetylgalactosamine diphosphorylase / glucosamine-1-phosphate N-acetyltransferase / galactosamine-1-phosphate N-acetyltransferase: FFONT_0438.
5. N-Acetyl-alpha-D-galactosamine 1-phosphate <=> UDP-N-acetyl-D-galactosamine. UTP + N-Acetyl-alpha-D-galactosamine 1-phosphate <=> Diphosphate + UDP-N-acetyl-D-galactosamine (R10183, EC 2.7.7.83). Catalysed by UDP-N-acetylglucosamine diphosphorylase / glucose-1-phosphate thymidylyltransferase / UDP-N-acetylgalactosamine diphosphorylase / glucosamine-1-phosphate N-acetyltransferase / galactosamine-1-phosphate N-acetyltransferase: FFONT_0438.

Further reactions
Acetoacetyl-[acp] <=> (3R)-3-Hydroxybutanoyl-[acyl-carrier protein]. (3R)-3-Hydroxybutanoyl-[acyl-carrier protein] + NADP+ <=> Acetoacetyl-[acp] + NADPH + H+ (R04533, EC 1.1.1.100). Catalysed by 3-oxoacyl-[acyl-carrier protein] reductase: FFONT_0405, FFONT_0832, FFONT_1065.
3-Oxohexanoyl-[acp] <=> (3R)-3-Hydroxyhexanoyl-[acyl-carrier protein]. (3R)-3-Hydroxyhexanoyl-[acyl-carrier protein] + NADP+ <=> 3-Oxohexanoyl-[acp] + NADPH + H+ (R04953, EC 1.1.1.100). Catalysed by 3-oxoacyl-[acyl-carrier protein] reductase: FFONT_0405, FFONT_0832, FFONT_1065.
3-Oxooctanoyl-[acp] <=> (3R)-3-Hydroxyoctanoyl-[acyl-carrier protein]. (3R)-3-Hydroxyoctanoyl-[acyl-carrier protein] + NADP+ <=> 3-Oxooctanoyl-[acp] + NADPH + H+ (R04536, EC 1.1.1.100). Catalysed by 3-oxoacyl-[acyl-carrier protein] reductase: FFONT_0405, FFONT_0832, FFONT_1065.
3-Oxodecanoyl-[acp] <=> (3R)-3-Hydroxydecanoyl-[acyl-carrier protein]. (3R)-3-Hydroxydecanoyl-[acyl-carrier protein] + NADP+ <=> 3-Oxodecanoyl-[acp] + NADPH (R04534, EC 1.1.1.100). Catalysed by 3-oxoacyl-[acyl-carrier protein] reductase: FFONT_0405, FFONT_0832, FFONT_1065.
3-Oxododecanoyl-[acp] <=> (3R)-3-Hydroxydodecanoyl-[acyl-carrier protein]. (3R)-3-Hydroxydodecanoyl-[acyl-carrier protein] + NADP+ <=> 3-Oxododecanoyl-[acp] + NADPH + H+ (R04964, EC 1.1.1.100). Catalysed by 3-oxoacyl-[acyl-carrier protein] reductase: FFONT_0405, FFONT_0832, FFONT_1065.
3-Oxotetradecanoyl-[acp] <=> (3R)-3-Hydroxytetradecanoyl-[acyl-carrier protein]. (3R)-3-Hydroxytetradecanoyl-[acyl-carrier protein] + NADP+ <=> 3-Oxotetradecanoyl-[acp] + NADPH + H+ (R04566, EC 1.1.1.100). Catalysed by 3-oxoacyl-[acyl-carrier protein] reductase: FFONT_0405, FFONT_0832, FFONT_1065.
3-Oxohexadecanoyl-[acp] <=> (3R)-3-Hydroxypalmitoyl-[acyl-carrier protein]. (3R)-3-Hydroxypalmitoyl-[acyl-carrier protein] + NADP+ <=> 3-Oxohexadecanoyl-[acp] + NADPH + H+ (R04543, EC 1.1.1.100). Catalysed by 3-oxoacyl-[acyl-carrier protein] reductase: FFONT_0405, FFONT_0832, FFONT_1065.
3-Oxohexanoyl-CoA <=> Butanoyl-CoA + Acetyl-CoA. Acetyl-CoA + Butanoyl-CoA <=> CoA + 3-Oxohexanoyl-CoA (R01177, EC 2.3.1.9). Catalysed by acetyl-CoA C-acetyltransferase: FFONT_0320, FFONT_0606.
(GlcNAc)2 (Man)3 (PP-Dol)1 <=> (GlcNAc)2 (Man)4 (PP-Dol)1. G00005 + GDP-D-mannose <=> G10526 + GDP (R06127, EC 2.4.1.131). Catalysed by alpha-1,2-mannosyltransferase: FFONT_0685.
(GlcNAc)2 (Man)4 (PP-Dol)1 <=> (GlcNAc)2 (Man)5 (PP-Dol)1. G10526 + GDP-D-mannose <=> G00006 + GDP (R06128, EC 2.4.1.131). Catalysed by alpha-1,2-mannosyltransferase: FFONT_0685.
Pyruvate <=> Phosphoenolpyruvate. ATP + Pyruvate + Orthophosphate <=> AMP + Phosphoenolpyruvate + Diphosphate (R00206, EC 2.7.9.1). Catalysed by pyruvate, orthophosphate dikinase: FFONT_0343.
Pyruvate <=> Oxaloacetate. ATP + Pyruvate + HCO3- <=> ADP + Orthophosphate + Oxaloacetate (R00344, EC 6.4.1.1). Catalysed by pyruvate carboxylase subunit B: FFONT_0595.
Succinate <=> Succinyl-CoA. ATP + Succinate + CoA <=> ADP + Orthophosphate + Succinyl-CoA (R00405, EC 6.2.1.5). Catalysed by succinyl-CoA synthetase alpha subunit: FFONT_0364; succinyl-CoA synthetase beta subunit: FFONT_0365.
Succinyl-CoA <=> 2-Oxoglutarate. 2 Reduced ferredoxin + Succinyl-CoA + CO2 + 2 H+ <=> 2 Oxidized ferredoxin + 2-Oxoglutarate + CoA (R01197, EC 1.2.7.11, 1.2.7.3). Catalysed by 2-oxoglutarate/2-oxoacid ferredoxin oxidoreductase subunit alpha: FFONT_0552; 2-oxoglutarate/2-oxoacid ferredoxin oxidoreductase subunit beta: FFONT_0551.
2-Oxoglutarate <=> L-Glutamate. L-Glutamate + NADP+ + H2O <=> 2-Oxoglutarate + Ammonia + NADPH + H+ (R00248, EC 1.4.1.13, 1.4.1.3). Catalysed by glutamate dehydrogenase (NAD(P)+): FFONT_0727; glutamate synthase (NADPH) small chain: FFONT_0111.
6-(Hydroxymethyl)-7,8-dihydropterin <=> 6-Hydroxymethyl-7,8-dihydropterin diphosphate. ATP + 6-(Hydroxymethyl)-7,8-dihydropterin <=> AMP + 6-Hydroxymethyl-7,8-dihydropterin diphosphate (R03503, EC 2.7.6.3). Catalysed by 2-amino-4-hydroxy-6-hydroxymethyldihydropteridine diphosphokinase: FFONT_0384.
5'-Methylthioadenosine <=> S-Methyl-5-thio-D-ribose 1-phosphate. 5'-Methylthioadenosine + Orthophosphate <=> Adenine + S-Methyl-5-thio-D-ribose 1-phosphate (R01402, EC 2.4.2.28). Catalysed by 5'-methylthioadenosine phosphorylase: FFONT_0244, FFONT_0413.
5-Aminopentanoate <=> 5-Oxopentanoate. 5-Aminopentanoate + 2-Oxoglutarate <=> 5-Oxopentanoate + L-Glutamate (R02274, EC 2.6.1.48). Catalysed by 4-aminobutyrate aminotransferase / (S)-3-amino-2-methylpropionate transaminase / 5-aminovalerate transaminase: FFONT_0177, FFONT_1107.
L-2-Aminoadipate <=> 2-Oxoadipate. L-2-Aminoadipate + 2-Oxoglutarate <=> 2-Oxoadipate + L-Glutamate (R01939, EC 2.6.1.39). Catalysed by 2-aminoadipate transaminase: FFONT_0935, FFONT_1009, FFONT_1105.
Glycine <=> L-Serine. 5,10-Methylenetetrahydrofolate + Glycine + H2O <=> Tetrahydrofolate + L-Serine (R00945, EC 2.1.2.1). Catalysed by glycine hydroxymethyltransferase: FFONT_1141.
Hydroxypyruvate <=> D-Glycerate. D-Glycerate + NAD+ <=> Hydroxypyruvate + NADH + H+ (R01388, EC 1.1.1.26). Catalysed by glyoxylate reductase: FFONT_0852.
D-Glycerate <=> 2-Phospho-D-glycerate. D-Glycerate + ATP <=> 2-Phospho-D-glycerate + ADP (R08572, EC 2.7.1.165). Catalysed by glycerate 2-kinase: FFONT_0974.
alpha-D-Glucose 6-phosphate <=> beta-D-Glucose 6-phosphate (R02739, EC 5.3.1.9). Catalysed by glucose/mannose-6-phosphate isomerase: FFONT_0489.
L-Glutamate <=> L-Glutamyl-tRNA(Glu). tRNA(Glu) + L-Glutamate + ATP <=> L-Glutamyl-tRNA(Glu) + Diphosphate + AMP (R05578, EC 6.1.1.17). Catalysed by glutamyl-tRNA synthetase: FFONT_0452.
2-Phosphoglycolate <=> Glycolate. 2-Phosphoglycolate + H2O <=> Glycolate + Orthophosphate (R01334, EC 3.1.3.18). Catalysed by phosphoglycolate phosphatase: FFONT_0114, FFONT_0119; phosphoglycolate phosphatase: FFONT_1189.
Glycolate + Oxygen <=> Glyoxylate + Hydrogen peroxide (R00475, EC 1.1.3.15). Catalysed by glycolate dehydrogenase FAD-linked subunit: FFONT_0422.
Glyoxylate + L-Glutamate <=> 2-Oxoglutarate + Glycine. Glycine + 2-Oxoglutarate <=> Glyoxylate + L-Glutamate (R00372, EC 2.6.1.-). Catalysed by 2-aminoadipate transaminase: FFONT_0935, FFONT_1009, FFONT_1105.
Glyoxylate <=> Glycine. L-Alanine + Glyoxylate <=> Pyruvate + Glycine (R00369, EC 2.6.1.-). Catalysed by 2-aminoadipate transaminase: FFONT_0935, FFONT_1009, FFONT_1105.
3-Ketoglutaryl-[acp] methyl ester <=> 3-Hydroxyglutaryl-[acp] methyl ester. 3-Ketoglutaryl-[acp] methyl ester + NADPH + H+ <=> 3-Hydroxyglutaryl-[acp] methyl ester + NADP+ (R10116, EC 1.1.1.100). Catalysed by 3-oxoacyl-[acyl-carrier protein] reductase: FFONT_0405, FFONT_0832, FFONT_1065.
3-Ketopimeloyl-[acp] methyl ester <=> 3-Hydroxypimeloyl-[acp] methyl ester. 3-Ketopimeloyl-[acp] methyl ester + NADPH + H+ <=> 3-Hydroxypimeloyl-[acp] methyl ester + NADP+ (R10120, EC 1.1.1.100). Catalysed by 3-oxoacyl-[acyl-carrier protein] reductase: FFONT_0405, FFONT_0832, FFONT_1065.
Uridine <=> alpha-D-Ribose 1-phosphate. Uridine + Orthophosphate <=> Uracil + alpha-D-Ribose 1-phosphate (R01876, EC 2.4.2.3). Catalysed by uridine phosphorylase: FFONT_0117.
D-Ribulose 1-phosphate <=> Glycerone phosphate. D-Ribulose 1-phosphate <=> Glycerone phosphate + Glycolaldehyde (R12696, EC 4.1.2.17). Catalysed by L-fuculose-phosphate aldolase: FFONT_0548.
